AGORA2 Helicobacter pylori PeCan4: Lysine metabolism
Organism: Helicobacter pylori PeCan4
13 reactions and 18 genes.
Reactions are grouped by the subsystem they have in other AGORA2 strains.

- N2-Acetyl-L-aminoadipyl-delta-phosphate + NADPH -> N2-Acetyl-L-aminoadipate semialdehyde + NADP+ + phosphate in the cytoplasm. Lysine biosynthesis AAA pathway 2/AcetylCoA to Lysine, encoded by WP_000860866.1 or HPPC_RS05605.
- H2O + Lysopine + NADP+ <-> H+ + L-lysine + NADPH + Pyruvate in the cytoplasm. N2-(D-1-carboxylethyl)-L-lysine:NADP+ oxidoreductase (L-lysine-forming), encoded by HPPC_RS05455 or WP_000404524.1.
- H+ + L-lysine -> 1,5-Diaminopentane + CO2 in the cytoplasm. lysine decarboxylase (EC 4.1.1.18), encoded by HPPC_RS04810 or WP_001158553.1.
- L-Aspartate 4-semialdehyde + Pyruvate <-> 4-hydroxy-tetrahydrodipicolinate + H2O + H+ in the cytoplasm. 4-hydroxy-tetrahydrodipicolinate synthase, encoded by 765963.4.450.peg.
- 4-hydroxy-tetrahydrodipicolinate + H+ + NADH <-> H2O + NAD+ + 2,3,4,5-Tetrahydrodipicolinate in the cytoplasm. 4-hydroxy-tetrahydrodipicolinate reductase, encoded by 765963.4.508.peg.
- H2O + Succinyl-CoA + 2,3,4,5-Tetrahydrodipicolinate -> CoA + N-Succinyl-2-L-amino-6-oxoheptanedioate in the cytoplasm. tetrahydrodipicolinate succinylase (EC 2.3.1.117), encoded by 765963.4.639.peg.
- 2-Oxoglutarate + N-Succinyl-LL-2,6-diaminoheptanedioate <-> L-glutamate + N-Succinyl-2-L-amino-6-oxoheptanedioate in the cytoplasm. succinyldiaminopimelate transaminase (EC 2.6.1.17), encoded by 765963.4.637_9.peg.
- H2O + NAD+ + L-saccharopinate(1-) <-> L-allysine + L-glutamate + H+ + NADH in the cytoplasm. N6-(L-1,3-Dicarboxypropyl)-L-lysine:NAD+ oxidoreductase, encoded by WP_013356252.1.
- H2O + N6-Acetyl-LL-2,6-diaminoheptanedioate <-> LL-2,6-Diaminoheptanedioate + Acetate in the cytoplasm. N-acetyl-L,L-diaminopimelate deacetylase (EC 3.5.1.47), encoded by 765963.4.567_17.peg.
- LL-2,6-Diaminoheptanedioate <-> meso-2,6-Diaminoheptanedioate in the cytoplasm. diaminopimelate epimerase (EC 5.1.1.7), encoded by HPPC_RS02690 or WP_000232382.1.
- meso-2,6-Diaminoheptanedioate + H+ -> CO2 + L-lysine in the cytoplasm. diaminopimelate decarboxylase (EC 4.1.1.20), encoded by 765963.4.1530_21.peg or 765963.4.446_21.peg.
- H2O + N-Succinyl-LL-2,6-diaminoheptanedioate -> LL-2,6-Diaminoheptanedioate + Succinate in the cytoplasm. succinyl-diaminopimelate desuccinylase (EC 3.5.1.18), encoded by 765963.4.220.peg.
- 2-oxoadipate(2-) + NAD+ + Ammonium <-> 2-aminomuconate(2-) + H2O + H+ + NADH in the cytoplasm. rxn01421, encoded by WP_001169306.1.